phaeogem Thalassiosira pseudonana: L-arginine degradation VI (arginase 2 pathway)
Organism: Thalassiosira pseudonana
4 reactions and 7 genes.

1. Arg1 arginase 1 (ARGINASE-RXN)
   H2O + L-arginine <=> urea + L-ornithine  (cytosol)
   Genes: THAPS_35561

2. Ornithine--oxo-glutarate aminotransferase (ORNITHINE-GLU-AMINOTRANSFERASE-RXN)
   L-ornithine + 2-oxoglutarate <=> L-glutamate + L-glutamate-5-semialdehyde  (cytosol)
   Genes: THAPSDRAFT_2775 and THAPSDRAFT_27892

3. L-glutamate 5-semialdehyde dehydratase (spontaneous) (SPONTPRO-RXN)
   H+ + H2O + (S)-1-pyrroline-5-carboxylate <=> L-glutamate-5-semialdehyde  (cytosol)

4. pyrroline-5-carboxylate reductase (PYRROLINECARBREDUCT-RXN)
   (S)-1-pyrroline-5-carboxylate + NAD(P)H + 2 H+ => L-proline + NAD(P)+  (cytosol)
   Genes: (THAPSDRAFT_23275) or (THAPSDRAFT_32485) or (THAPSDRAFT_bd1487) or (THAPSDRAFT_269121)

Genes: THAPS_35561, THAPSDRAFT_2775, THAPSDRAFT_27892, THAPSDRAFT_23275, THAPSDRAFT_32485, THAPSDRAFT_bd1487, THAPSDRAFT_269121